Pathway: Lysine biosynthesis - Azotobacter vinelandii CA6
KEGG pathway avd00300
Organism: Azotobacter vinelandii CA6 (Prokaryotes > Bacteria > other Gammaproteobacteria > Azotobacter)
The steps and any description are KEGG's general ones. This genome's genes are matched to them by orthology.
Class: Metabolism > Amino acid metabolism

## Lysine biosynthesis, succinyl-DAP pathway, aspartate => lysine (module M00016, complete in this genome)
1) L-Aspartate => 4-Phospho-L-aspartate. ATP + L-Aspartate <=> ADP + 4-Phospho-L-aspartate (R00480, EC 2.7.2.4). Catalysed by aspartate kinase: lysC (AvCA6_34450).
2) 4-Phospho-L-aspartate => L-Aspartate 4-semialdehyde. L-Aspartate 4-semialdehyde + Orthophosphate + NADP+ <=> 4-Phospho-L-aspartate + NADPH + H+ (R02291, EC 1.2.1.11). Catalysed by aspartate-semialdehyde dehydrogenase: asd (AvCA6_34250).
3) L-Aspartate 4-semialdehyde => (2S,4S)-4-Hydroxy-2,3,4,5-tetrahydrodipicolinate. L-Aspartate 4-semialdehyde + Pyruvate <=> (2S,4S)-4-Hydroxy-2,3,4,5-tetrahydrodipicolinate + H2O (R10147, EC 4.3.3.7). Catalysed by 4-hydroxy-tetrahydrodipicolinate synthase: dapA (AvCA6_35340).
4) (2S,4S)-4-Hydroxy-2,3,4,5-tetrahydrodipicolinate => 2,3,4,5-Tetrahydrodipicolinate. 2,3,4,5-Tetrahydrodipicolinate + NAD+ + H2O <=> (2S,4S)-4-Hydroxy-2,3,4,5-tetrahydrodipicolinate + NADH + H+ (R04198, EC 1.17.1.8). Catalysed by 4-hydroxy-tetrahydrodipicolinate reductase: dapB (AvCA6_42950). Alternatively: 2,3,4,5-Tetrahydrodipicolinate + NADP+ + H2O <=> (2S,4S)-4-Hydroxy-2,3,4,5-tetrahydrodipicolinate + NADPH + H+ (R04199, EC 1.17.1.8). Catalysed by 4-hydroxy-tetrahydrodipicolinate reductase: dapB.
5) 2,3,4,5-Tetrahydrodipicolinate => N-Succinyl-2-L-amino-6-oxoheptanedioate. Succinyl-CoA + 2,3,4,5-Tetrahydrodipicolinate + H2O <=> CoA + N-Succinyl-2-L-amino-6-oxoheptanedioate (R04365, EC 2.3.1.117). Catalysed by 2,3,4,5-tetrahydropyridine-2,6-dicarboxylate N-succinyltransferase: dapD (AvCA6_39090).
6) N-Succinyl-2-L-amino-6-oxoheptanedioate <=> N-Succinyl-LL-2,6-diaminoheptanedioate. N-Succinyl-LL-2,6-diaminoheptanedioate + 2-Oxoglutarate <=> N-Succinyl-2-L-amino-6-oxoheptanedioate + L-Glutamate (R04475, EC 2.6.1.17). Catalysed by acetylornithine/N-succinyldiaminopimelate aminotransferase: AvCA6_04730; N-succinyldiaminopimelate aminotransferase: dapC (AvCA6_39020).
7) N-Succinyl-LL-2,6-diaminoheptanedioate => LL-2,6-Diaminoheptanedioate. N-Succinyl-LL-2,6-diaminoheptanedioate + H2O <=> Succinate + LL-2,6-Diaminoheptanedioate (R02734, EC 3.5.1.18). Catalysed by succinyl-diaminopimelate desuccinylase: dapE (AvCA6_39150).
8) LL-2,6-Diaminoheptanedioate <=> meso-2,6-Diaminoheptanedioate (R02735, EC 5.1.1.7). Catalysed by diaminopimelate epimerase: dapF (AvCA6_47710).
9) meso-2,6-Diaminoheptanedioate => L-Lysine. meso-2,6-Diaminoheptanedioate <=> L-Lysine + CO2 (R00451, EC 4.1.1.20). Catalysed by diaminopimelate decarboxylase: lysA (AvCA6_47700), AvCA6_09300.

## Further reactions
* meso-2,6-Diaminoheptanedioate => UDP-N-acetylmuramoyl-L-alanyl-gamma-D-glutamyl-meso-2,6-diaminopimelate. ATP + UDP-N-acetylmuramoyl-L-alanyl-D-glutamate + meso-2,6-Diaminoheptanedioate <=> ADP + Orthophosphate + UDP-N-acetylmuramoyl-L-alanyl-gamma-D-glutamyl-meso-2,6-diaminopimelate (R02788, EC 6.3.2.13). Catalysed by UDP-N-acetylmuramoyl-L-alanyl-D-glutamate--2,6-diaminopimelate ligase: murE (AvCA6_13200).
* UDP-N-acetylmuramoyl-L-alanyl-gamma-D-glutamyl-meso-2,6-diaminopimelate => UDP-N-acetylmuramoyl-L-alanyl-D-glutamyl-6-carboxy-L-lysyl-D-alanyl-D-alanine. ATP + UDP-N-acetylmuramoyl-L-alanyl-gamma-D-glutamyl-meso-2,6-diaminopimelate + D-Alanyl-D-alanine <=> ADP + Orthophosphate + UDP-N-acetylmuramoyl-L-alanyl-D-glutamyl-6-carboxy-L-lysyl-D-alanyl-D-alanine (R04617, EC 6.3.2.10). Catalysed by UDP-N-acetylmuramoyl-tripeptide--D-alanyl-D-alanine ligase: murF (AvCA6_13210).
* L-Homoserine <=> L-Aspartate 4-semialdehyde. L-Homoserine + NAD+ <=> L-Aspartate 4-semialdehyde + NADH + H+ (R01773, EC 1.1.1.3). Catalysed by homoserine dehydrogenase: hom (AvCA6_39490).
* L-Homoserine <=> L-Aspartate 4-semialdehyde. L-Homoserine + NADP+ <=> L-Aspartate 4-semialdehyde + NADPH + H+ (R01775, EC 1.1.1.3). Catalysed by homoserine dehydrogenase: hom.

## Modules complete in this genome
* Lysine biosynthesis, succinyl-DAP pathway, aspartate => lysine (M00016)
